Cardiolipin Biosynthesis CL(20:3(11Z,14Z,17Z)/22:6(4Z,7Z,10Z,13Z,16Z,19Z)/22:5(7Z,10Z,13Z,16Z,19Z)/22:6(4Z,7Z,10Z,13Z,16Z,19Z)) (SMP0287135)

Organism: Homo sapiens
Category: Metabolite Pathway / Metabolic

Reactions among these elements:
1. Dihydroxyacetone phosphate + NADH => Glycerol 3-phosphate + NAD; catalyst: Glycerol-3-phosphate dehydrogenase [NAD(+)], cytoplasmic (GPD1)

Proteins:
Glycerol-3-phosphate dehydrogenase [NAD(+)], cytoplasmic (GPD1, P21695); 1-Acyl-sn-glycerol-3-phosphate acyltransferase epsilon (AGPAT5, Q9NUQ2); Phosphatidate cytidylyltransferase 2 (CDS2, O95674); CDP-diacylglycerol--glycerol-3-phosphate 3-phosphatidyltransferase, mitochondrial (PGS1, Q32NB8); Phosphatidylglycerophosphatase and protein-tyrosine phosphatase 1 (PTPMT1, Q8WUK0); Cardiolipin synthase (CRLS1, Q9UJA2); Glycerol-3-phosphate acyltransferase

Genes in the diagram:
GPAM

Metabolites:
CDP-DG(22:5(7Z,10Z,13Z,16Z,19Z)/22:6(4Z,7Z,10Z,13Z,16Z,19Z)); Coenzyme A; Cytidine monophosphate; Cytidine triphosphate; Dihydroxyacetone phosphate; Docosahexaenoyl-CoA; Eicosatrienoyl-CoA; Glycerol 3-phosphate; Hydrogen Ion; NAD; NADH; PG(16:0/16:0); Phosphate; Pyrophosphate; Water

Description:
Cardiolipin (CL) is an important component of the inner mitochondrial membrane where it constitutes about 20% of the total lipid composition. It is essential for the optimal function of numerous enzymes that are involved in mitochondrial energy metabolism (Wikipedia). Cardiolipin biosynthesis occurs mainly in the mitochondria, but there also exists an alternative synthesis route for CDP-diacylglycerol that takes place in the endoplasmic reticulum. This second route may supplement this pathway. All membrane-localized enzymes are coloured dark green in the image. First, dihydroxyacetone phosphate (or glycerone phosphate) from glycolysis is used by the cytosolic enzyme glycerol-3-phosphate dehydrogenase [NAD(+)] to synthesize sn-glycerol 3-phosphate. Second, the mitochondrial outer membrane enzyme glycerol-3-phosphate acyltransferase esterifies an acyl-group to the sn-1 position of sn-glycerol 3-phosphate to form 1-acyl-sn-glycerol 3-phosphate (lysophosphatidic acid or LPA). Third, the enzyme 1-acyl-sn-glycerol-3-phosphate acyltransferase converts LPA into phosphatidic acid (PA or 1,2-diacyl-sn-glycerol 3-phosphate) by esterifying an acyl-group to the sn-2 position of the glycerol backbone. PA is then transferred to the inner mitochondrial membrane to continue cardiolipin synthesis. Fourth, magnesium-dependent phosphatidate cytidylyltransferase catalyzes the conversion of PA into CDP-diacylglycerol. Fifth, CDP-diacylglycerol--glycerol-3-phosphate 3-phosphatidyltransferase synthesizes phosphatidylglycerophosphate (PGP). Sixth, phosphatidylglycerophosphatase and protein-tyrosine phosphatase dephosphorylates PGP to form phosphatidylglycerol (PG). Last, cardiolipin synthase catalyzes the synthesis of cardiolipin by transferring a phosphatidyl group from a second CDP-diacylglycerol to PG. It requires a divalent metal cation cofactor.

References:
PMID 16678169, PMID 21173190, PMID 22409430, PMID 18238778, PMID 24549054, PMID 7772607, PMID 14702039, PMID 17974005